One subsystem of 1262769.0 (lanl/friendlyNets), a genome-scale metabolic model of Clostridium sp. CAG:1013: 3 reactions and 1 gene.
The model file names no subsystems; reactions are grouped by the subsystem or pathway that their identifiers have in BiGG, VMH, KEGG or MetaCyc, so a group may be only a fragment of its pathway.

- L-Isoleucine + 2-Oxoglutarate <=> 3MOP + L-Glutamate in the cytosol. L-Isoleucine:2-oxoglutarate aminotransferase (EC 2.6.1.42), encoded by CCX37189.1.
- L-Valine + 2-Oxoglutarate <=> L-Glutamate + 3-Methyl-2-oxobutanoate in the cytosol. L-Valine:2-oxoglutarate aminotransferase (EC 2.6.1.42, 2.6.1.6), encoded by CCX37189.1.
- 2-Oxoglutarate + L-Leucine <=> 4MOP + L-Glutamate in the cytosol. L-Leucine:2-oxoglutarate aminotransferase (EC 2.6.1.42, 2.6.1.6, 2.6.1.67), encoded by CCX37189.1.

Subsystem: Valine, leucine and isoleucine degradation